One subsystem of AGORA2 Bacillus cereus BAG1X1 3, a genome-scale metabolic model of Bacillus cereus BAG1X1 3, version 2.01: 20 reactions and 16 genes.

1. 8-amino-7-oxononanoate synthase, EC 2.3.1.47
   L-alanine + H+ + Pimeloyl-CoA <-> 8-Amino-7-oxononanoate + CO2 + CoA  (cytosol)

2. adenosylmethionine-8-amino-7-oxononanoate transaminase, EC 2.6.1.62
   8-Amino-7-oxononanoate + S-Adenosyl-L-methionine <-> S-Adenosyl-4-methylthio-2-oxobutanoate + 7,8-Diaminononanoate  (cytosol)
   Genes: 1053172.3.1437.peg or 1053172.3.2204.peg or 1053172.3.3934.peg

3. dethiobiotin synthase, EC 6.3.3.3
   ATP + CO2 + 7,8-Diaminononanoate -> ADP + Dethiobiotin + 3 H+ + phosphate  (cytosol)
   Genes: 1053172.3.1438.peg

4. Biotin synthase, EC 2.8.1.6
   S-Adenosyl-L-methionine + Dethiobiotin + Sulfur -> Biotin + 5-Deoxyadenosine + H+ + L-methionine  (cytosol)
   Genes: 1053172.3.1442.peg

5. Biotin-amide amidohydrolase
   Biotin amide + H2O <-> Biotin + Ammonium  (cytosol)
   Genes: ICG_RS16405 or WP_001071199.1 or ICG_RS24840 or WP_000436706.1

6. Biotin-[Acetyl Coenzyme A-Carboxylase] Ligase, EC 6.2.1.11, 6.3.4.10, 6.3.4.11, 6.3.4.15, 6.3.4.9
   ATP + Biotin + H+ -> Biotinyl-5-AMP + Diphosphate  (cytosol)
   Genes: WP_000486727.1 or WP_000379776.1

7. biotin-[acetyl-CoA-carboxylase] ligase, irreversible, EC 6.2.1.11, 6.3.4.9, 6.3.4.10, 6.3.4.11, 6.3.4.15
   Biotinyl-5-AMP + Diphosphate -> ATP + Biotin + H+  (cytosol)
   Genes: WP_000379776.1 or WP_000486727.1

8. Holocarboxylase Synthestase (Biotin Protein Ligase)
   Apocarboxylase (Lys residue) + Biotinyl-5-AMP -> AMP + Holocarboxylase (biotin covalent bound to Lys residue of apoC) + H+  (cytosol)
   Genes: WP_000379776.1 or WP_000486727.1

9. biotin-carboxyl-carrier-protein:carbon-dioxide ligase (ADP-forming)
   Holocarboxylase (biotin covalent bound to Lys residue of apoC) + ATP + Bicarbonate -> ADP + Carboxybiotin-carboxyl-carrier protein + H+ + phosphate  (cytosol)
   Genes: (unknown gene and ICG_RS06855 and ICG_RS19560 and ICG_RS06850) or WP_000196778.1

10. Biotinidase (Biotin), EC 3.5.1.12
   Biocytin + H2O -> Biotin + L-lysine  (cytosol)
   Genes: ICG_RS24840 or WP_000436706.1 or ICG_RS16405 or WP_001071199.1

11. Malonyl-CoA methyltransferase BioC, EC 2.1.1.197
   S-Adenosyl-L-methionine + Malonyl-CoA -> S-Adenosyl-L-homocysteine + Malonyl-CoA methyl ester  (cytosol)

12. Malonyl-CoA condensation catalyzed by FabH
   H+ + Malonyl-[acyl-carrier protein] + Malonyl-CoA methyl ester -> 3-ketoglutaryl-ACP methyl ester + CO2 + CoA  (cytosol)

13. 3-ketoacyl-ACP-reductase (FabG)
   3-ketoglutaryl-ACP methyl ester + H+ + NADPH -> 3-hydroxyglutaryl-ACP methyl ester + NADP+  (cytosol)

14. 3-hydroxyacyl-ACP-dehydratase (FabZ)
   3-hydroxyglutaryl-ACP methyl ester -> Enoylglutaryl-ACP methyl ester + H2O  (cytosol)

15. Enoyl-ACP-reductase (FabI)
   Enoylglutaryl-ACP methyl ester + H+ + NADPH -> Glutaryl-ACP methyl ester + NADP+  (cytosol)

16. Glutaryl-ACP condensation catalyzed by FabB or FabF
   Glutaryl-ACP methyl ester + H+ + Malonyl-[acyl-carrier protein] -> 3-ketopimeloyl-ACP methyl ester + acyl carrier protein + CO2  (cytosol)

17. 3-ketoacyl-ACP-reductase (FabG)
   3-ketopimeloyl-ACP methyl ester + H+ + NADPH -> 3-hydroxypimeloyl-ACP methyl ester + NADP+  (cytosol)

18. 3-hydroxyacyl-ACP-dehydratase (FabZ)
   3-hydroxypimeloyl-ACP methyl ester -> Enoylpimeloyl-ACP methyl ester + H2O  (cytosol)

19. Enoyl-ACP-reductase (FabI)
   Enoylpimeloyl-ACP methyl ester + H+ + NADPH -> NADP+ + Pimeloyl-ACP methyl ester  (cytosol)

20. Cleavage of ester from pimeloyl-ACP methyl ester (BioH), EC 3.1.1.85
   H2O + Pimeloyl-ACP methyl ester -> H+ + methanol + Pimeloyl-ACP  (cytosol)
   Genes: 1053172.3.1440_4.peg

Subsystem: Biotin metabolism